One subsystem of Koduru2022 - Leuconostoc mesenteroides subsp. mesenteroides ATCC 8293 (EBI-BioModels/write-rest-api-manual), a genome-scale metabolic model of Leuconostoc mesenteroides subsp. mesenteroides ATCC 8293: 108 reactions and 75 genes.

- ADP + Reduced thioredoxin => Deoxy adenosine diphosphate + H2O + Oxidized thioredoxin in the cytoplasm. ribonucleoside-diphosphate reductase (ADP) (EC 1.17.4.1), encoded by nrdE and nrdF.
- ATP + Deoxy adenosine diphosphate => ADP + Deoxy adenosine triphosphate in the cytoplasm. nucleoside-diphosphate kinase (ATP:dADP) (EC 2.7.4.6), encoded by ndk.
- Deoxy adenosine triphosphate + Guanosine monophosphate <=> Deoxy adenosine diphosphate + Guanosine diphosphate in the cytoplasm. guanylate kinase (GMP:dATP) (EC 2.7.4.8), encoded by gmk.
- Guanosine diphosphate + Reduced thioredoxin => Deoxy guanosine diphosphate + H2O + Oxidized thioredoxin in the cytoplasm. ribonucleoside-diphosphate reductase (GDP) (EC 1.17.4.1), encoded by nrdE and nrdF.
- ATP + Deoxy guanosine diphosphate => ADP + Deoxy guanosine triphosphate in the cytoplasm. nucleoside-diphosphate kinase (ATP:dGDP) (EC 2.7.4.6), encoded by ndk.
- Cytidine triphosphate + Reduced thioredoxin <=> Deoxy cytidine triphosphate + H2O + Oxidized thioredoxin in the cytoplasm. ribonucleoside-triphosphate reductase (EC 1.17.4.2), encoded by nrdG or nrdD.
- Deoxy cytidine triphosphate + H2O => Deoxy cytidine monophosphate + H+ + Diphosphate in the cytoplasm. Nucleoside triphosphate pyrophosphorylase (dctp) (EC 3.6.1.19), encoded by LEUM_RS01850.
- ATP + Deoxy cytidine monophosphate <=> ADP + Deoxy cytidine diphosphate in the cytoplasm. cytidylate kinase (dCMP) (EC 2.7.4.14), encoded by cmk.
- ATP + Deoxy cytidine diphosphate => ADP + Deoxy cytidine triphosphate in the cytoplasm. nucleoside-diphosphate kinase (ATP:dCDP) (EC 2.7.4.6), encoded by ndk.
- Deoxy cytidine monophosphate + H2O => Deoxycytidine + Phosphate in the cytoplasm. 2'-Deoxycytidine 5'-monophosphate phosphohydrolase (EC 3.1.3.5), encoded by LEUM_RS06455.
- Deoxycytidine + H2O + H+ <=> Deoxyuridine + Ammonium in the cytoplasm. cytidine deaminase (EC 3.5.4.5), encoded by LEUM_RS02160.
- ATP + Deoxyuridine => ADP + Deoxy uridine monophosphate + H+ in the cytoplasm. ATP:deoxyuridine 5'-phosphotransferase (EC 2.7.1.21), encoded by LEUM_RS09255 or LEUM_RS08705.
- Deoxy uridine monophosphate + 5,10-Methylenetetrahydrofolate <=> 7,8-Dihydrofolate + Deoxy thymidine monophosphate in the cytoplasm. thymidylate synthase (EC 2.1.1.45), encoded by LEUM_RS02235 or LEUM_RS07105.
- ATP + Deoxy thymidine monophosphate <=> ADP + deoxy thymidine diphosphate in the cytoplasm. dTMP kinase (EC 2.7.4.9), encoded by tmk.
- ATP + deoxy thymidine diphosphate => ADP + Deoxy thymidine triphosphate in the cytoplasm. ATP:nucleoside-diphosphate phosphatransferase (EC 2.7.4.6), encoded by ndk.
- Deoxy thymidine triphosphate + H2O => Deoxy thymidine monophosphate + H+ + Diphosphate in the cytoplasm. Nucleoside triphosphate pyrophosphorylase (dttp) (EC 3.6.1.19), encoded by LEUM_RS01850.
- Deoxy thymidine monophosphate + H2O => Phosphate + Thymidine in the cytoplasm. 5'-nucleotidase (dTMP) (EC 3.1.3.5), encoded by LEUM_RS06455.
- ATP + Thymidine => ADP + Deoxy thymidine monophosphate + H+ in the cytoplasm. thymidine kinase (ATP:thymidine) (EC 2.7.1.21), encoded by LEUM_RS09255 or LEUM_RS08705.
- Guanosine triphosphate + Thymidine => Deoxy thymidine monophosphate + Guanosine diphosphate + H+ in the cytoplasm. thymidine kinase (GTP:Thymidine) (EC 2.7.1.21), encoded by LEUM_RS09255 or LEUM_RS08705.
- ATP + Guanosine diphosphate => ADP + Guanosine triphosphate in the cytoplasm. nucleoside-diphosphate kinase (ATP:GDP) (EC 2.7.4.6), encoded by ndk.
- Guanosine triphosphate + Reduced thioredoxin => Deoxy guanosine triphosphate + H2O + Oxidized thioredoxin in the cytoplasm. ribonucleoside-triphosphate reductase (EC 1.17.4.2), encoded by nrdG or nrdD.
- Reduced thioredoxin + Uridine triphosphate <=> Deoxy uridine triphosphate + H2O + Oxidized thioredoxin in the cytoplasm. ribonucleoside-triphosphate reductase (EC 1.17.4.2), encoded by nrdG or nrdD.
- Deoxy uridine triphosphate + H2O => Deoxy uridine monophosphate + H+ + Diphosphate in the cytoplasm. dUTP diphosphatase (EC 3.6.1.23), encoded by LEUM_RS00745.
- ATP + Deoxy uridine monophosphate <=> ADP + Deoxy uridine diphosphate in the cytoplasm. ATP:dTMP phosphotransferase (EC 2.7.4.9), encoded by tmk.
- ATP + Deoxy uridine diphosphate => ADP + Deoxy uridine triphosphate in the cytoplasm. nucleoside-diphosphate kinase (ATP:dUDP) (EC 2.7.4.6), encoded by ndk.
- Deoxy uridine monophosphate + H2O => Deoxyuridine + Phosphate in the cytoplasm. 2'-Deoxyuridine 5'-monophosphate phosphohydrolase (EC 3.1.3.5), encoded by LEUM_RS06455.
- Deoxy cytidine monophosphate + H2O + H+ <=> Deoxy uridine monophosphate + Ammonium in the cytoplasm. dCMP aminohydrolase (EC 3.5.4.12), encoded by LEUM_RS02240.
- ATP + Guanosine triphosphate => AMP + Guanosine 3'-diphosphate 5'-triphosphate in the cytoplasm. GTP diphosphokinase (EC 2.7.6.5), encoded by LEUM_RS06670.
- Guanosine 3'-diphosphate 5'-triphosphate + H2O => H+ + Phosphate + Guanosine 3',5'-bis(diphosphate) in the cytoplasm. guanosine 3'-diphosphate 5'-triphosphate 5'-phosphohydrolase (EC 3.6.1.40), encoded by LEUM_RS06645 or LEUM_RS01615 or ppx or LEUM_RS01170.
- H2O + Guanosine 3',5'-bis(diphosphate) => Guanosine diphosphate + H+ + Diphosphate in the cytoplasm. guanosine-3',5'-bis(diphosphate) 3'-diphosphatase (EC 3.1.7.2), encoded by LEUM_RS06670.
- ATP + Guanosine diphosphate => AMP + Guanosine 3',5'-bis(diphosphate) in the cytoplasm. GDP diphosphokinase (EC 2.7.6.5), encoded by LEUM_RS06670.
- Guanosine triphosphate + H2O => Guanosine monophosphate + H+ + Diphosphate in the cytoplasm. Nucleoside triphosphate pyrophosphorylase (gtp) (EC 3.6.1.19), encoded by LEUM_RS02980.
- Guanosine monophosphate + 2 H+ + NADPH <=> Inosine monophosphate + NADP+ + Ammonium in the cytoplasm. GMP reductase (EC 1.7.1.7), encoded by LEUM_RS03160.
- H2O + Inosine monophosphate + NAD+ => H+ + NADH + Xanthosine 5'-phosphate in the cytoplasm. IMP dehydrogenase (EC 1.1.1.205), encoded by guaB.
- H2O + Xanthosine 5'-phosphate => Phosphate + Xanthosine in the cytoplasm. 5'-nucleotidase (XMP) (EC 3.1.3.5), encoded by LEUM_RS06455.
- H2O + Xanthosine => D-Ribose + Xanthine in the cytoplasm. Xanthosine ribohydrolase (EC 3.2.2.1), encoded by LEUM_RS01430 or LEUM_RS03695 or LEUM_RS03890.
- H2O + N-Ribosylnicotinamide <=> Nicotinamide + D-Ribose in the cytoplasm. N-ribosylnicotinamide ribohydrolase (EC 3.2.2.1), encoded by LEUM_RS01430 or LEUM_RS03695 or LEUM_RS03890.
- 5-Phospho-alpha-D-ribose 1-diphosphate + Xanthine => Diphosphate + Xanthosine 5'-phosphate in the cytoplasm. xanthine phosphoribosyltransferase (EC 2.4.2.22), encoded by LEUM_RS10025.
- ATP + L-Glutamine + H2O + Xanthosine 5'-phosphate => AMP + L-Glutamate + Guanosine monophosphate + 2 H+ + Diphosphate in the cytoplasm. GMP synthase (EC 6.3.5.2), encoded by LEUM_RS08755 or LEUM_RS08725.
- ATP + N2-Formyl-N1-(5-phospho-D-ribosyl)glycinamide + L-Glutamine + H2O <=> ADP + 2-(Formamido)-N1-(5-phospho-D-ribosyl)acetamidine + L-Glutamate + H+ + Phosphate in the cytoplasm. phosphoribosylformylglycinamidine synthase (EC 6.3.5.3), encoded by purS or purQ or purL.
- ATP + 2-(Formamido)-N1-(5-phospho-D-ribosyl)acetamidine => ADP + 5-amino-1-(5-phospho-D-ribosyl)imidazole + H+ + Phosphate in the cytoplasm. phosphoribosylaminoimidazole synthase (EC 6.3.3.1), encoded by purM.
- 5-amino-1-(5-phospho-D-ribosyl)imidazole + CO2 => 5-amino-1-(5-phospho-D-ribosyl)imidazole-4-carboxylate + 2 H+ in the cytoplasm. phosphoribosylaminoimidazole carboxylase (EC 4.1.1.21), encoded by purE and purK.
- 5-amino-1-(5-phospho-D-ribosyl)imidazole-4-carboxylate + L-Aspartate + ATP <=> (S)-2-succinate + ADP + H+ + Phosphate in the cytoplasm. phosphoribosylaminoimidazolesuccinocarboxamide synthase (EC 6.3.2.6), encoded by LEUM_RS03510.
- (S)-2-succinate <=> 5-Amino-1-(5-Phospho-D-ribosyl)imidazole-4-carboxamide + Fumarate in the cytoplasm. adenylosuccinate lyase (EC 4.3.2.2), encoded by purB.
- (S)-Dihydroorotate + Fumarate <=> Orotate + Succinate in the cytoplasm. (S)-dihydroorotate:fumarate oxidoreductase (EC 1.3.98.1), encoded by LEUM_RS06245.
- Orotidine 5'-phosphate + Diphosphate <=> Orotate + 5-Phospho-alpha-D-ribose 1-diphosphate in the cytoplasm. orotate phosphoribosyltransferase (EC 2.4.2.10), encoded by pyrE.
- (S)-Dihydroorotate + Oxygen <=> Hydrogen peroxide + Orotate in the cytoplasm. Dihydoorotic acid dehydrogenase (EC 1.3.3.1), encoded by (COBRAProtein514 and COBRAProtein515) or LEUM_RS06245.
- (S)-Dihydroorotate + NAD+ <=> H+ + NADH + Orotate in the cytoplasm. dihydoorotic acid dehydrogenase (NAD) (EC 1.3.1.14), encoded by LEUM_RS06245.
- L-Glutamine + H2O + 5-Phospho-alpha-D-ribose 1-diphosphate => L-Glutamate + Diphosphate + 5-Phospho-beta-D-ribosylamine in the cytoplasm. glutamine phosphoribosyldiphosphate amidotransferase (EC 2.4.2.14), encoded by purF.
- ATP + Glycine + 5-Phospho-beta-D-ribosylamine <=> ADP + N1-(5-Phospho-D-ribosyl)glycinamide + H+ + Phosphate in the cytoplasm. phosphoribosylglycinamide synthetase (EC 6.3.4.13), encoded by purD.
- Adenine + 5-Phospho-alpha-D-ribose 1-diphosphate => AMP + Diphosphate in the cytoplasm. adenine phosphoribosyltransferase (EC 2.4.2.7), encoded by LEUM_RS07205.
- Hypoxanthine + 5-Phospho-alpha-D-ribose 1-diphosphate => Inosine monophosphate + Diphosphate in the cytoplasm. hypoxanthine phosphoribosyltransferase (Hypoxanthine) (EC 2.4.2.8), encoded by hpt or hpt.
- H2O + Inosine monophosphate => Inosine + Phosphate in the cytoplasm. 5'-nucleotidase (IMP) (EC 3.1.3.5), encoded by LEUM_RS06455.
- H2O + Inosine => Hypoxanthine + D-Ribose in the cytoplasm. purine nucleosidase (inosine) (EC 3.2.2.1), encoded by LEUM_RS01430 or LEUM_RS03695 or LEUM_RS03890.
- L-Aspartate + Guanosine triphosphate + Inosine monophosphate => N6-(1,2-Dicarboxyethyl)-AMP + Guanosine diphosphate + 2 H+ + Phosphate in the cytoplasm. adenylosuccinate synthase (EC 6.3.4.4), encoded by LEUM_RS07135.
- N6-(1,2-Dicarboxyethyl)-AMP => AMP + Fumarate in the cytoplasm. adenylosuccinate lyase (EC 4.3.2.2), encoded by purB.
- Guanine + 5-Phospho-alpha-D-ribose 1-diphosphate => Guanosine monophosphate + Diphosphate in the cytoplasm. guanine phosphoribosyltransferase (EC 2.4.2.8), encoded by hpt or hpt.
- ATP + Guanosine monophosphate => ADP + Guanosine diphosphate in the cytoplasm. deoxyguanylate kinase (dGMP:ATP) (EC 2.7.4.8), encoded by gmk or LEUM_RS08965.
- Guanosine monophosphate + H2O => Guanosine + Phosphate in the cytoplasm. 5'-nucleotidase (GMP) (EC 3.1.3.5), encoded by LEUM_RS06455.
- Guanosine + H2O => Guanine + D-Ribose in the cytoplasm. purine nucleosidase (guanosine) (EC 3.2.2.1), encoded by LEUM_RS01430 or LEUM_RS03695 or LEUM_RS03890.
- 5-Phospho-alpha-D-ribose 1-diphosphate + Uracil => Diphosphate + Uridine monophosphate in the cytoplasm. uracil phosphoribosyltransferase (EC 2.4.2.9), encoded by pyrR or upp.
- ATP + Uridine monophosphate <=> ADP + Uridine diphosphate in the cytoplasm. ATP:nucleoside-phosphate phosphotransferase (EC 2.7.4.9), encoded by pyrH.
- Reduced thioredoxin + Uridine diphosphate => Deoxy uridine diphosphate + H2O + Oxidized thioredoxin in the cytoplasm. ribonucleoside-diphosphate reductase (UDP) (EC 1.17.4.1), encoded by nrdE and nrdF.
- ATP + Uridine diphosphate => ADP + Uridine triphosphate in the cytoplasm. nucleoside-diphosphate kinase (ATP:UDP) (EC 2.7.4.6), encoded by ndk.
- H2O + Uridine triphosphate => H+ + Diphosphate + Uridine monophosphate in the cytoplasm. Nucleoside triphosphate pyrophosphorylase (utp) (EC 3.6.1.19), encoded by LEUM_RS02980.
- H2O + Uridine monophosphate => Phosphate + Uridine in the cytoplasm. 5'-nucleotidase (UMP) (EC 3.1.3.5), encoded by LEUM_RS06455.
- Cytidine + H2O + H+ <=> Ammonium + Uridine in the cytoplasm. cytidine deaminase (EC 3.5.4.5), encoded by LEUM_RS02160.
- H2O + Uridine => D-Ribose + Uracil in the cytoplasm. pyrimidine nucleosidase (uridine) (EC 3.2.2.8), encoded by LEUM_RS03695.
- ATP + L-Glutamine + H2O + Uridine triphosphate => ADP + Cytidine triphosphate + L-Glutamate + 2 H+ + Phosphate in the cytoplasm. UTP:ammonia ligase(ADP-forming) (EC 6.3.4.2), encoded by LEUM_RS02530.
- Cytidine triphosphate + H2O => Cytidine diphosphate + H+ + Phosphate in the cytoplasm. nucleoside-triphosphatase (CTP) (EC 3.6.1.15), encoded by LEUM_RS02320 or LEUM_RS06120 or LEUM_RS09390.
- Cytidine diphosphate + Reduced thioredoxin => Deoxy cytidine diphosphate + H2O + Oxidized thioredoxin in the cytoplasm. ribonucleoside-diphosphate reductase (CDP) (EC 1.17.4.1), encoded by nrdE and nrdF.
- ATP + Cytidine diphosphate => ADP + Cytidine triphosphate in the cytoplasm. nucleoside-diphosphate kinase (ATP:CDP) (EC 2.7.4.6), encoded by ndk.
- Cytidine triphosphate + H2O => Cytidine monophosphate + H+ + Diphosphate in the cytoplasm. Nucleoside triphosphate pyrophosphorylase (ctp) (EC 3.6.1.19), encoded by LEUM_RS02980.
- ATP + Cytidine monophosphate => ADP + Cytidine diphosphate in the cytoplasm. cytidylate kinase (CMP) (EC 2.7.4.14), encoded by cmk.
- Cytidine monophosphate + H2O => Cytidine + Phosphate in the cytoplasm. 5'-nucleotidase (CMP) (EC 3.1.3.5), encoded by LEUM_RS06455.
- Cytidine monophosphate + H2O + H+ => Ammonium + Uridine monophosphate in the cytoplasm. dCMP deaminase (CMP) (EC 3.5.4.12), encoded by LEUM_RS02240.
- ATP + Ammonium + Uridine triphosphate => ADP + Cytidine triphosphate + 2 H+ + Phosphate in the cytoplasm. CTP synthase (NH3) (EC 6.3.4.2), encoded by LEUM_RS02530.
- 5-amino-1-(5-phospho-D-ribosyl)imidazole + ATP + Bicarbonate => 5-phosphoribosyl-5-carboxyaminoimidazole + ADP + 2 H+ + Phosphate in the cytoplasm. 5-amino-1-(5-phospho-D-ribosyl)imidazole:carbon-dioxide ligase (ADP-forming) (EC 6.3.4.18), encoded by purK.
- 5-phosphoribosyl-5-carboxyaminoimidazole => 5-amino-1-(5-phospho-D-ribosyl)imidazole-4-carboxylate in the cytoplasm. 5-carboxyamino-1-(5-phospho-D-ribosyl)imidazole carboxymutase (EC 5.4.99.18), encoded by purE.
- Guanosine triphosphate + H2O => Guanosine diphosphate + H+ + Phosphate in the cytoplasm. GTP phosphohydrolase (EC 3.6.1.15), encoded by obgE or era or LEUM_RS04270 or rsgA or hflX or tuf.
- Deoxy adenosine triphosphate + H2O => Deoxy Adenosine monophosphate + H+ + Diphosphate in the cytoplasm. Nucleoside triphosphate pyrophosphorylase (datp) (EC 3.6.1.19), encoded by LEUM_RS01850.
- ATP + Deoxy Adenosine monophosphate => ADP + Deoxy adenosine diphosphate in the cytoplasm. deoxyadenylate kinase (EC 2.7.4.3), encoded by LEUM_RS01040.
- Deoxy Adenosine monophosphate + H2O => DAD-2 + Phosphate in the cytoplasm. 2'-Deoxyadenosine 5'-monophosphate phosphohydrolase (EC 3.1.3.5), encoded by LEUM_RS06455.
- DAD-2 + H2O + H+ => Deoxyinosine + Ammonium in the cytoplasm. Deoxyadenosine deaminase (EC 3.5.4.4), encoded by add.
- ATP + Deoxyinosine => ADP + dIMP + H+ in the cytoplasm. 2'-deoxyinosine kinase (EC 2.7.1.76), encoded by LEUM_RS03015 or LEUM_RS01415.
- ATP + DAD-2 => ADP + Deoxy Adenosine monophosphate + H+ in the cytoplasm. 2'-deoxyadenosine kinase (EC 2.7.1.76), encoded by LEUM_RS03015 or LEUM_RS01415.
- ATP + Reduced thioredoxin => Deoxy adenosine triphosphate + H2O + Oxidized thioredoxin in the cytoplasm. ribonucleoside-triphosphate reductase (EC 1.17.4.2), encoded by nrdG or nrdD.
- AMP + ATP => 2 ADP in the cytoplasm. adenylate kinase (EC 2.7.4.3), encoded by LEUM_RS01040.
- AMP + H2O => Adenosine + Phosphate in the cytoplasm. 5'-nucleotidase (AMP) (EC 3.1.3.5), encoded by LEUM_RS06455.
- Adenosine + H2O => Adenine + D-Ribose in the cytoplasm. purine nucleosidase (adenosine) (EC 3.2.2.1), encoded by LEUM_RS01430 or LEUM_RS03695 or LEUM_RS03890.
- Adenine + H2O + H+ => Hypoxanthine + Ammonium in the cytoplasm. Adenine aminohydrolase (EC 3.5.4.2), encoded by ade.
- Adenosine + H2O + H+ => Inosine + Ammonium in the cytoplasm. adenosine deaminase (EC 3.5.4.4), encoded by add.
- (S)-Dihydroorotate + H2O <=> N-Carbamoyl-L-aspartate + H+ in the cytoplasm. dihydroorotase (EC 3.5.2.3), encoded by LEUM_RS05905.
- 5-Formamido-1-(5-phospho-D-ribosyl)imidazole-4-carboxamide => H2O + Inosine monophosphate in the cytoplasm. IMP cyclohydrolase (EC 3.5.4.10), encoded by purH.
- H+ + Orotidine 5'-phosphate => CO2 + Uridine monophosphate in the cytoplasm. orotidine-5'-phosphate decarboxylase (EC 4.1.1.23), encoded by pyrF.
- 2 ATP + L-Glutamine + H2O + Bicarbonate => 2 ADP + Carbamoyl phosphate + L-Glutamate + 2 H+ + Phosphate in the cytoplasm. carbamoyl-phosphate synthase (glutamine-hydrolysing) (EC 6.3.5.5), encoded by (LEUM_RS06690 and LEUM_RS06685) or (carA and carB).
- 2 ATP + Bicarbonate + Ammonium => 2 ADP + Carbamoyl phosphate + 2 H+ + Phosphate in the cytoplasm. carbamoyl-phosphate synthase (EC 6.3.5.5), encoded by (LEUM_RS06690 and LEUM_RS06685) or (carA and carB).
- Cytosine + H2O + H+ => Ammonium + Uracil in the cytoplasm. Cytosine deaminase (EC 3.5.4.1), encoded by tadA.
- H2O + XTP => H+ + Diphosphate + Xanthosine 5'-phosphate in the cytoplasm. Nucleoside triphosphate pyrophosphorylase (xtp) (EC 3.6.1.19), encoded by LEUM_RS02980.
- ATP + H2O => AMP + H+ + Diphosphate in the cytoplasm. Nucleoside triphosphate pyrophosphorylase (atp) (EC 3.6.1.19), encoded by LEUM_RS01850.
- ATP + Deoxy Inosine diphosphate => ADP + Deoxy Inosine triphosphate in the cytoplasm. ATP:nucleoside-diphosphate phosphatransferase (EC 2.7.4.6), encoded by ndk.
- Deoxy Inosine triphosphate + H2O => Deoxy Inosine diphosphate + H+ + Phosphate in the cytoplasm. nucleoside-triphosphatase (dITP) (EC 3.6.1.15), encoded by LEUM_RS02320 or LEUM_RS06120 or LEUM_RS09390.
- Deoxy Inosine triphosphate + H2O => dIMP + H+ + Diphosphate in the cytoplasm. 2'-Deoxyinosine-5'-triphosphate pyrophosphohydrolase (EC 3.6.1.19), encoded by LEUM_RS02980.
- ATP + Inosine diphosphate => ADP + Inosine triphosphate in the cytoplasm. ATP:nucleoside-diphosphate phosphatransferase (EC 2.7.4.6), encoded by ndk.
- H2O + Inosine triphosphate => H+ + Inosine diphosphate + Phosphate in the cytoplasm. nucleoside-triphosphatase (ITP) (EC 3.6.1.15), encoded by LEUM_RS02320 or LEUM_RS06120 or LEUM_RS09390.
- H2O + Inosine triphosphate => H+ + Inosine monophosphate + Diphosphate in the cytoplasm. Nucleoside triphosphate pyrophosphorylase (itp) (EC 3.6.1.19), encoded by LEUM_RS01850.
- ATP + Deoxyguanosine => ADP + dGMP + H+ in the cytoplasm. deoxyguanosine kinase (EC 2.7.1.77), encoded by LEUM_RS03015 or LEUM_RS01415.
- dGMP + H2O => Deoxyguanosine + Phosphate in the cytoplasm. 2'-Deoxyguanosine 5'-monophosphate phosphohydrolase (EC 3.1.3.5), encoded by LEUM_RS06455.

Genes: guaB, nrdE, nrdF, nrdG, nrdD, LEUM_RS06245, LEUM_RS03160, LEUM_RS02235, LEUM_RS07105, pyrE, purF, LEUM_RS10025, LEUM_RS07205, hpt, pyrR, upp, LEUM_RS09255, LEUM_RS08705, cmk, pyrH, LEUM_RS01040, ndk, gmk, LEUM_RS08965, tmk, LEUM_RS06670, LEUM_RS06455, LEUM_RS01430, LEUM_RS03695, LEUM_RS03890, LEUM_RS05905, purH, LEUM_RS02240, ade, add, LEUM_RS02160, LEUM_RS06645, LEUM_RS01615, ppx, LEUM_RS01170, LEUM_RS02320, LEUM_RS06120, LEUM_RS09390, LEUM_RS02980, LEUM_RS00745, obgE, era, LEUM_RS04270, rsgA, hflX, tuf, purE, purK, pyrF, purB, LEUM_RS03510, purM, purD, LEUM_RS02530, LEUM_RS07135, LEUM_RS08755, LEUM_RS08725, purS, purQ, purL, LEUM_RS06690, LEUM_RS06685, carA, carB, LEUM_RS03015, LEUM_RS01415, tadA, COBRAProtein514, COBRAProtein515, LEUM_RS01850

Subsystem: Purine and pyrimidine metabolism